585528.15 (emmamglass/bacterialvaginosis_interactions): Glyoxylate and dicarboxylate metabolism
Organism: Gardnerella vaginalis ATCC 14018 = JCM 11026
3 reactions and 4 genes.
The model file names no subsystems; reactions are grouped by the subsystem or pathway that their identifiers have in BiGG, VMH, KEGG or MetaCyc, so a group may be only a fragment of its pathway.
The model names genes by KEGG entries, such as cgy:CGLY_10085. These are probably homologs, not this organism's own genes.

1. Phosphoglycolate Phosphatase, Glyoxysomal (rxn35247_c), EC 3.1.3.18
   2-Phosphoglycolate + H2O -> Glycolate + Phosphate  (cytosol)
   Genes: cgy:CGLY_10085 or gvg:HMPREF0421_20820

2. 1,2-Ethanediol:Nad+ Oxidoreductase (rxn01305_c), EC 1.1.1.77
   1,2-Ethanediol + NAD <-> NADH + H+ + Glycolaldehyde  (cytosol)
   Genes: gvh:HMPREF9231_0868

3. Formyltetrahydrofolate Hydrolase (rxn32194_c), EC 3.5.1.10
   H2O + 10-Formyltetrahydrofolate <-> Formate + H+ + Tetrahydrofolate  (cytosol)
   Genes: hae:halTADL_3051

Genes: cgy:CGLY_10085, gvg:HMPREF0421_20820, gvh:HMPREF9231_0868, hae:halTADL_3051